2-Acyl-sn-glycero-3-phosphoethanolamine (N-C18:0) metabolism (SMP0685040)

Organism: Bacteroides oleiciplenus
Category: Metabolite Pathway / Metabolic
Propagated by homology from SMP0653520

Summary:
The metabolism of 1-Acyl-sn-glycero-3-phosphoethanolamine compounds represents a tightly coordinated sequence of biosynthetic and degradative processes that connect lipid metabolism with central carbon pathways such as glycolysis. The pathway typically begins with the formation of glycerol 3-phosphate, generated through the NADPH-dependent reduction of dihydroxyacetone phosphate (DHAP) by glycerol-3-phosphate dehydrogenase, linking the lipid pathway to glycolytic intermediates. This glycerol 3-phosphate then serves as a foundational scaffold for phospholipid biosynthesis. In the first acylation step, glycerol-3-phosphate acyltransferase transfers an acyl group from a corresponding acyl-CoA (such as lauroyl-, myristoyl-, or palmitoyl-CoA) to the sn-1 position, producing a lysophosphatidic acid (LysoPA) species. A second acyl chain, typically unsaturated, is added at the sn-2 position by 1-acylglycerol-3-phosphate O-acyltransferase, forming a fully acylated phosphatidic acid (PA). This PA is then activated by CDP-diglyceride synthetase using cytidine triphosphate (CTP) to yield CDP-diacylglycerol (CDP-DG), a key intermediate in the biosynthesis of phospholipids. Through the action of phosphatidylserine synthase, L-serine is incorporated to form phosphatidylserine (PS), which is subsequently decarboxylated by phosphatidylserine decarboxylase to produce phosphatidylethanolamine (PE). This PE can then undergo N-acylation of its ethanolamine headgroup, catalyzed by phospholipase A1, which transfers an additional acyl group (often saturated) from an acyl-CoA to form 1-Acyl-sn-glycero-3-phosphoethanolamine (N-acyl-PE). At this point, the N-acyl-PE molecule may function as a membrane-associated signaling or structural lipid. However, it can also be routed back into central metabolism. Glycerophosphoryl diester phosphodiesterase hydrolyzes the compound to yield 1-acyl-sn-glycerol 3-phosphate, ethanolamine, and a proton. The liberated ethanolamine is further catabolized by ethanolamine ammonia-lyase, which converts it into acetaldehyde and ammonia. Acetaldehyde is then oxidized by acetaldehyde dehydrogenase in the presence of NAD⁺ and Coenzyme A to form acetyl-CoA, a core metabolic intermediate that feeds directly into the TCA cycle or glycolysis via the acetyl-CoA.